Pathway: Nitrogen metabolism - Bordetella genomosp. 13
KEGG pathway bgm00910
Organism: Bordetella genomosp. 13 (Prokaryotes > Bacteria > Betaproteobacteria > Bordetella)
Genes are placed on KEGG's reference pathway by orthology. The organism may not use every step.
Only part of this genome's gene assignments is listed here.
Class: Metabolism > Energy metabolism

## Assimilatory nitrate reduction, nitrate => ammonia (module M00531, partly present)
1. Nitrate <=> Nitrite. Nitrite + Acceptor + H2O <=> Nitrate + Reduced acceptor (R00798, EC 1.7.99.-). Catalysed by assimilatory nitrate reductase catalytic subunit: CAL15_06020.
2. Nitrite => Ammonia. Ammonia + 3 NAD+ + 2 H2O <=> Nitrite + 3 NADH + 3 H+ (R00787, EC 1.7.1.15, 1.7.1.4). Catalysed by nitrite reductase (NADH) large subunit: CAL15_11395; nitrite reductase [NAD(P)H] large subunit: CAL15_06015. Alternatively: Ammonia + 3 NADP+ + 2 H2O <=> Nitrite + 3 NADPH + 3 H+ (R00789, EC 1.7.1.4). Catalysed by nitrite reductase [NAD(P)H] large subunit: CAL15_06015.

## Further reactions
L-Glutamate <=> Ammonia. L-Glutamate + NAD+ + H2O <=> 2-Oxoglutarate + Ammonia + NADH + H+ (R00243, EC 1.4.1.3). Catalysed by glutamate dehydrogenase (NAD(P)+): CAL15_07515.
L-Glutamate <=> Ammonia. L-Glutamate + NADP+ + H2O <=> 2-Oxoglutarate + Ammonia + NADPH + H+ (R00248, EC 1.4.1.13, 1.4.1.3, 1.4.1.4). Catalysed by glutamate dehydrogenase (NAD(P)+): CAL15_07515; glutamate dehydrogenase (NADP+): CAL15_22060; glutamate synthase (NADPH) large chain: CAL15_00995; glutamate synthase (NADPH) small chain: gltD (CAL15_00990).
L-Glutamine => L-Glutamate. 2 L-Glutamate + NADP+ <=> L-Glutamine + 2-Oxoglutarate + NADPH + H+ (R00114, EC 1.4.1.13). Catalysed by glutamate synthase (NADPH) large chain: CAL15_00995; glutamate synthase (NADPH) small chain: gltD.

## Other genes on the map
CAL15_06000: nitrate transporter [K15576]
CAL15_12395: nitrate ABC transporter substrate-binding protein [K15576]
CAL15_06005: nitrate ABC transporter, permease protein [K15577]
CAL15_12400: nitrate ABC transporter, permease protein [K15577]
CAL15_06010: nitrate ABC transporter ATP-binding protein [K15578; EC 7.3.2.4]
CAL15_12405: nitrate/sulfonate/bicarbonate ABC transporter ATP-binding protein [K15578; EC 7.3.2.4]
